Transport, Outer Membrane in an organism or community that the file does not name
Subsystem of B_caccae (behzadk/ParaGEM), a genome-scale metabolic model of an organism or community that the file does not name. It holds 8 reactions and 2 genes.
The model file names no subsystems; reactions are grouped by the subsystem or pathway that their identifiers have in BiGG, VMH, KEGG or MetaCyc, so a group may be only a fragment of its pathway.

- 4-Hydroxybenzoate [extracellular space] <=> 4-Hydroxybenzoate [periplasm]. 4-Hydroxybenzoate transport (extracellular), encoded by EDM21386_1 or EDM22643_1.
- Deoxyadenosine [extracellular space] <=> Deoxyadenosine [periplasm]. Deoxyadenosine transport via diffusion (extracellular to periplasm), no gene assigned.
- Deoxycytidine [extracellular space] <=> Deoxycytidine [periplasm]. Deoxycytidine transport via diffusion (extracellular to periplasm), no gene assigned.
- Deoxyuridine [extracellular space] <=> Deoxyuridine [periplasm]. Deoxyuridine transport via diffusion (extracellular to periplasm), no gene assigned.
- Guanine [extracellular space] <=> Guanine [periplasm]. Guanine transport via diffusion (extracellular to periplasm), encoded by EDM21386_1 or EDM22643_1.
- Inosine [extracellular space] <=> Inosine [periplasm]. Inosine transport via diffusion (extracellular to periplasm), no gene assigned.
- Toluene [extracellular space] <=> Toluene [periplasm]. Toluene  outer membrane porin transport, encoded by EDM21386_1 or EDM22643_1.
- Tetradecenoate (n-C14:1) [extracellular space] => Tetradecenoate (n-C14:1) [periplasm]. Tetradecenoate transport via facilitated irreversible diffusion (extracellular to periplasm), no gene assigned.